# Nicotinate and nicotinamide metabolism - Bacillus cereus NC7401
KEGG pathway bnc00760
Organism: Bacillus cereus NC7401 (Prokaryotes > Bacteria > Bacilli > Bacillus)
The steps and any description are KEGG's general ones. This genome's genes are matched to them by orthology.
Class: Metabolism > Metabolism of cofactors and vitamins

NAD biosynthesis, aspartate => quinolinate => NAD (module M00115, complete in this genome):
1. L-Aspartate => Iminoaspartate. L-Aspartate + Oxygen <=> Iminoaspartate + Hydrogen peroxide (R00481, EC 1.4.3.16). Catalysed by L-aspartate oxidase: BCN_4339.
2. Iminoaspartate => Quinolinate. Quinolinate + 2 H2O + Orthophosphate <=> Iminoaspartate + Glycerone phosphate (R04292, EC 2.5.1.72). Catalysed by quinolinate synthase: BCN_4337.
3. Quinolinate => Nicotinate D-ribonucleotide. Nicotinate D-ribonucleotide + Diphosphate + CO2 <=> Quinolinate + 5-Phospho-alpha-D-ribose 1-diphosphate (R03348, EC 2.4.2.19). Catalysed by nicotinate-nucleotide pyrophosphorylase (carboxylating): BCN_4338.
4. Nicotinate D-ribonucleotide <=> Deamino-NAD+. ATP + Nicotinate D-ribonucleotide <=> Diphosphate + Deamino-NAD+ (R03005, EC 2.7.7.18). Catalysed by nicotinate-nucleotide adenylyltransferase: BCN_4245.
5. Deamino-NAD+ => NAD+. ATP + Deamino-NAD+ + Ammonia <=> AMP + Diphosphate + NAD+ (R00189, EC 6.3.1.5). Catalysed by NAD+ synthase: BCN_1908.

Further reactions:
  Succinate semialdehyde => Succinate. Succinate semialdehyde + NAD+ + H2O <=> Succinate + NADH + H+ (R00713, EC 1.2.1.16). Catalysed by succinate-semialdehyde dehydrogenase / glutarate-semialdehyde dehydrogenase: BCN_0324.
  Succinate semialdehyde => Succinate. Succinate semialdehyde + NADP+ + H2O <=> Succinate + NADPH + H+ (R00714, EC 1.2.1.16, 1.2.1.79). Catalysed by succinate-semialdehyde dehydrogenase / glutarate-semialdehyde dehydrogenase: BCN_0324.
  Nicotinate D-ribonucleotide <=> Nicotinate. Nicotinate D-ribonucleotide + Diphosphate + ADP + Orthophosphate <=> Nicotinate + 5-Phospho-alpha-D-ribose 1-diphosphate + ATP + H2O + H+ (R01724, EC 6.3.4.21). Catalysed by nicotinate phosphoribosyltransferase: BCN_0571, BCN_4598.
  Nicotinate D-ribonucleotide => Nicotinate D-ribonucleoside. Nicotinate D-ribonucleotide + H2O <=> Nicotinate D-ribonucleoside + Orthophosphate (R03346, EC 3.1.3.5). Catalysed by 5'-nucleotidase: BCN_4016, BCN_4872; 5'-nucleotidase / UDP-sugar diphosphatase: BCN_2983.
  Nicotinate D-ribonucleoside <=> Nicotinate. Nicotinate D-ribonucleoside + Orthophosphate <=> Nicotinate + alpha-D-Ribose 1-phosphate + H+ (R02295, EC 2.4.2.1). Catalysed by purine-nucleoside phosphorylase: BCN_4002; purine-nucleoside phosphorylase: BCN_1442.
  Nicotinamide D-ribonucleotide <=> NAD+. ATP + Nicotinamide D-ribonucleotide <=> Diphosphate + NAD+ (R00137, EC 2.7.7.18). Catalysed by nicotinate-nucleotide adenylyltransferase: BCN_4245.
  NAD+ => NADP+. ATP + NAD+ <=> ADP + NADP+ (R00104, EC 2.7.1.23). Catalysed by NAD+ kinase: BCN_4551, BCN_1179.
  NAD+ => Nicotinamide. NAD+ + Histone N6-acetyl-L-lysine + H2O <=> Nicotinamide + Histone-L-lysine + O-Acetyl-ADP-ribose + H+ (R10633, EC 2.3.1.286). Catalysed by NAD-dependent protein deacetylase/lipoamidase: BCN_2918.
  NAD+ => Nicotinamide. NAD+ + Protein N6-acetyl-L-lysine + H2O <=> Nicotinamide + Protein lysine + O-Acetyl-ADP-ribose + H+ (R10634, EC 2.3.1.286). Catalysed by NAD-dependent protein deacetylase/lipoamidase: BCN_2918.
  Nicotinamide D-ribonucleotide => Nicotinamide-beta-riboside. Nicotinamide D-ribonucleotide + H2O <=> Nicotinamide-beta-riboside + Orthophosphate (R02323, EC 3.1.3.5). Catalysed by 5'-nucleotidase: BCN_4016, BCN_4872; 5'-nucleotidase / UDP-sugar diphosphatase: BCN_2983.
  Nicotinamide-beta-riboside <=> Nicotinamide. Nicotinamide-beta-riboside + Orthophosphate <=> Nicotinamide + alpha-D-Ribose 1-phosphate (R02294, EC 2.4.2.1). Catalysed by purine-nucleoside phosphorylase: BCN_4002; purine-nucleoside phosphorylase: BCN_1442.

Modules complete in this genome:
  NAD biosynthesis, aspartate => quinolinate => NAD (M00115)
